Vitamin B6 metabolism in Serratia marcescens FGI94
Subsystem of Path2Models BMID000000142435, a genome-scale metabolic model of Serratia marcescens FGI94. It holds 17 reactions and 10 genes.
The model assigns no subsystems; reactions are grouped by the KEGG pathway of their KEGG reaction, so a group may be only a fragment of its pathway. Arrows are two-way because the pipeline did not curate directions.

1. Pyridoxamine-5'-phosphate:oxygen oxidoreductase (deaminating), EC 1.4.3.5
   H2O + pyridoxamine 5'-phosphate(1-) + dioxygen <=> NH4(+) + pyridoxal 5'-phosphate + hydrogen peroxide  (intracellular)
   Genes: D781_2081
   KEGG R00277

2. Pyridoxamine:oxygen oxidoreductase (deaminating), EC 1.4.3.5
   H2O + dioxygen + pyridoxaminium(1+) <=> NH4(+) + hydrogen peroxide + pyridoxal  (intracellular)
   Genes: D781_2081
   KEGG R01710

3. ATP:pyridoxal 5'-phosphotransferase, EC 2.7.1.35
   H(+) + pyridoxal 5'-phosphate + ADP <=> ATP + pyridoxal  (intracellular)
   Genes: D781_2083 or D781_2178
   KEGG R00174

4. Pyridoxine:oxygen oxidoreductase (deaminating), EC 1.1.3.12, 1.4.3.5
   dioxygen + pyridoxine <=> hydrogen peroxide + pyridoxal  (intracellular)
   Genes: D781_2081
   KEGG R01711

5. Pyridoxine:NADP+ 4-oxidoreductase, EC 1.1.1.65
   H(+) + pyridoxal + NADPH <=> pyridoxine + NADP(+)  (intracellular)
   Genes: D781_2081
   KEGG R01708

6. ATP:pyridoxine 5'-phosphotransferase, EC 2.7.1.-, 2.7.1.35
   H(+) + pyridoxine 5'-phosphate(2-) + ADP <=> ATP + pyridoxine  (intracellular)
   Genes: D781_2083 or D781_2178
   KEGG R01909

7. pyridoxine-5'-phosphate phosphohydrolase, EC 3.1.3.74
   H2O + pyridoxine 5'-phosphate(2-) <=> pyridoxine + phosphate  (intracellular)
   Genes: D781_2083 or D781_2178
   KEGG R01911

8. pyridoxal-5'-phosphate phosphohydrolase, EC 3.1.3.74
   pyridoxal + phosphate <=> pyridoxal 5'-phosphate + H2O  (intracellular)
   Genes: D781_2083 or D781_2178
   KEGG R00173

9. Pyridoxine 5-phosphate:oxygen oxidoreductase, EC 1.4.3.5
   dioxygen + pyridoxine 5'-phosphate(2-) <=> pyridoxal 5'-phosphate + hydrogen peroxide  (intracellular)
   Genes: D781_2081
   KEGG R00278

10. ATP:pyridoxal 5'-phosphotransferase, EC 2.7.1.35
   H(+) + pyridoxamine 5'-phosphate(1-) + ADP <=> ATP + pyridoxaminium(1+)  (intracellular)
   Genes: D781_2083 or D781_2178
   KEGG R02493

11. pyridoxamine-5'-phosphate phosphohydrolase, EC 3.1.3.74
   H2O + pyridoxamine 5'-phosphate(1-) <=> pyridoxaminium(1+) + phosphate  (intracellular)
   Genes: D781_2083 or D781_2178
   KEGG R02494

12. pyridoxine 5'-phosphate synthase, EC 2.6.99.2
   H(+) + 2 H2O + pyridoxine 5'-phosphate(2-) + phosphate <=> 3-ammonio-2-oxopropyl phosphate(1-) + 1-deoxy-D-xylulose 5-phosphate(2-)  (intracellular)
   Genes: D781_3402
   KEGG R05838

13. O-Phospho-4-hydroxy-L-threonine phospho-lyase (adding water), EC 4.2.3.1
   H2O + 4-(phosphonooxy)-L-threonine <=> 4-hydroxy-L-threonine + phosphate  (intracellular)
   Genes: D781_0635
   KEGG R05086

14. NAD-dependent threonine 4-phosphate dehydrogenase, EC 1.1.1.262
   2 H(+) + NADH(2-) + (2S)-2-amino-3-oxo-4-(phosphonatooxy)butanoate <=> 4-(phosphonooxy)-L-threonine + NAD(+)  (intracellular)
   Genes: D781_0679 or D781_3732
   KEGG R05681

15. 4-phospho-D-erythronate:NAD+ 2-oxidoreductase, EC 1.1.1.290
   H(+) + NADH(2-) + (R)-3-hydroxy-2-oxo-4-(phosphonatoooxy)butanoate <=> 4-O-phosphonato-D-erythronate(3-) + NAD(+)  (intracellular)
   Genes: D781_3133
   KEGG R04210

16. D-erythrose 4-phosphate:NAD+ oxidoreductase, EC 1.2.1.72
   H2O + D-erythrose 4-phosphate(2-) + NAD(+) <=> 2 H(+) + NADH(2-) + 4-O-phosphonato-D-erythronate(3-)  (intracellular)
   Genes: D781_3669
   KEGG R01825

17. O-Phospho-4-hydroxy-L-threonine:2-oxoglutarate aminotransferase, EC 2.6.1.52
   2-oxoglutarate + 4-(phosphonooxy)-L-threonine <=> (R)-3-hydroxy-2-oxo-4-(phosphonatoooxy)butanoate + L-glutamate  (intracellular)
   Genes: D781_1612
   KEGG R05085

Genes: D781_2081, D781_2083, D781_2178, D781_0635, D781_0679, D781_3732, D781_1612, D781_3133, D781_3669, D781_3402